De Novo Triacylglycerol Biosynthesis TG(i-15:0/16:1(9Z)/18:2(9Z,12Z)) (SMP0085624, PW086643)

Organism: Caenorhabditis elegans
Category: Metabolic

Summary:
A triglyceride (TG, triacylglycerol, TAG, or triacylglyceride) is an ester derived from glycerol and three fatty acids. Triglycerides are the main constituents of body fat in humans and other animals, as well as vegetable fat (Wikipedia). De novo biosynthesis of triglycerides is also known as the phosphatidic acid pathway. All membrane-localized enzymes are coloured dark green in the image. First, dihydroxyacetone phosphate (or glycerone phosphate) from glycolysis is used by the cytoplasmic enzyme glycerol-3-phosphate dehydrogenase [NAD(+)] to synthesize sn-glycerol 3-phosphate. Second, the mitochondrial outer membrane enzyme glycerol-3-phosphate acyltransferase esterifies an acyl-group to the sn-1 position of sn-glycerol 3-phosphate to form 1-acyl-sn-glycerol 3-phosphate (lysophosphatidic acid or LPA). The next three steps are localized to the endoplasmic reticulum membrane. The enzyme 1-acyl-sn-glycerol-3-phosphate acyltransferase converts LPA into phosphatidic acid (1,2-diacyl-sn-glycerol 3-phosphate) by esterifying an acyl-group to the sn-2 position of the glycerol backbone. Next, phosphatidate phosphatase catalyzes the conversion of phosphatidic acid into diacylglycerol. Last, the enzyme diacylglycerol O-acyltransferase synthesizes triacylglycerol from diacylglycerol and a fatty acyl-CoA.

Steps:
1. NADH + Dihydroxyacetone phosphate + Hydrogen Ion => NAD + Glycerol 3-phosphate; enzyme: Glycerol-3-phosphate dehydrogenase [NAD(+)], cytoplasmic (gpdh-2)
2. Isopentadecanoyl-CoA + Glycerol 3-phosphate => Coenzyme A + LPA(i-15:0/0:0); enzyme: Probable glycerol-3-phosphate acyltransferase, mitochondrial (acl-6)
3. Transport: LPA(i-15:0/0:0) [Mitochondrial Outer Membrane] => LPA(i-15:0/0:0) [Endoplasmic Reticulum Membrane]
4. LPA(i-15:0/0:0) + Palmitoleyl-CoA => Coenzyme A + PA(i-15:0/16:1(9Z)); enzyme: Putative 1-acyl-sn-glycerol-3-phosphate acyltransferase acl-1 (acl-1)
5. Water + PA(i-15:0/16:1(9Z)) => Phosphate + DG(i-15:0/16:1(9Z)/0:0); enzyme: LiPIN (Mammalian lipodystrophy associated) homolog (lpin-1)
6. Linoleoyl-CoA + DG(i-15:0/16:1(9Z)/0:0) => Coenzyme A + TG(i-15:0/16:1(9Z)/18:2(9Z,12Z)); enzyme: O-acyltransferase (mboa-2)

Linked pathways:
Glycolysis via Dihydroxyacetone phosphate

Proteins:
Probable glycerol-3-phosphate dehydrogenase 2 (gpdh-2, P34517); O-acyltransferase (mboa-2, Q9NCE1); LiPIN (Mammalian lipodystrophy associated) homolog (lpin-1, Q9XXT5); Putative 1-acyl-sn-glycerol-3-phosphate acyltransferase acl-1 (acl-1, Q93841); Probable glycerol-3-phosphate acyltransferase, mitochondrial (acl-6, Q22949)

Metabolites:
Coenzyme A; DG(i-15:0/16:1(9Z)/0:0); Dihydroxyacetone phosphate; Glycerol 3-phosphate; Hydrogen Ion; Isopentadecanoyl-CoA; LPA(i-15:0/0:0); Linoleoyl-CoA; NAD; NADH; PA(i-15:0/16:1(9Z)); Palmitoleyl-CoA; Phosphate; TG(i-15:0/16:1(9Z)/18:2(9Z,12Z)); Water